Arginine and proline metabolism in an organism or community that the file does not name
Subsystem of bin58.mdl (vicru93/Community-scale-metabolic-modelling-in-AD), a genome-scale metabolic model of an organism or community that the file does not name. It holds 16 reactions and 19 genes.
The model file names no subsystems; reactions are grouped by the subsystem or pathway that their identifiers have in BiGG, VMH, KEGG or MetaCyc, so a group may be only a fragment of its pathway.

1. N2-Acetyl-L-ornithine:2-oxoglutarate aminotransferase (rxn01637_c0), EC 2.6.1.11
   2-Oxoglutarate + N-Acetylornithine ⇌ L-Glutamate + 2-Acetamido-5-oxopentanoate  (cytosol)
   Genes: bin58.fa_assembly.RAST.CDS.659 and bin58.fa_assembly.RAST.CDS.659_mRNA

2. ATP:L-glutamate 5-phosphotransferase (rxn00179_c0), EC 2.7.2.11
   ATP + L-Glutamate → ADP + L-Glutamyl 5-phosphate  (cytosol)
   Genes: bin58.fa_assembly.RAST.CDS.922 and bin58.fa_assembly.RAST.CDS.922_mRNA

3. L-glutamate-5-semialdehyde:NADP+ 5-oxidoreductase (phosphorylating) (rxn02373_c0), EC 1.2.1.41
   NADPH + H+ + L-Glutamyl 5-phosphate → NADP + Phosphate + L-Glutamate5-semialdehyde  (cytosol)
   Genes: bin58.fa_assembly.RAST.CDS.923_mRNA and bin58.fa_assembly.RAST.CDS.923

4. L-glutamate 5-semialdehyde dehydratase (spontaneous) (rxn02374_c0)
   L-Glutamate5-semialdehyde → H2O + H+ + 1-Pyrroline-5-carboxylate  (cytosol)

5. L-Proline:NADP+ 5-oxidoreductase (rxn00931_c0), EC 1.5.1.2
   NADP + L-Proline ⇌ NADPH + 2 H+ + 1-Pyrroline-5-carboxylate  (cytosol)
   Genes: bin58.fa_assembly.RAST.CDS.96_mRNA and bin58.fa_assembly.RAST.CDS.96

6. L-Proline:NAD+ 5-oxidoreductase (rxn00929_c0), EC 1.5.1.2
   NAD + L-Proline ⇌ NADH + 2 H+ + 1-Pyrroline-5-carboxylate  (cytosol)
   Genes: bin58.fa_assembly.RAST.CDS.96_mRNA and bin58.fa_assembly.RAST.CDS.96

7. Acetyl-CoA:L-glutamate N-acetyltransferase (rxn00192_c0), EC 2.3.1.1
   Acetyl-CoA + L-Glutamate → CoA + H+ + N-Acetyl-L-glutamate  (cytosol)
   Genes: bin58.fa_assembly.RAST.CDS.661 or (bin58.fa_assembly.RAST.CDS.1123 and bin58.fa_assembly.RAST.CDS.1123_mRNA)

8. N2-Acetyl-L-ornithine:L-glutamate N-acetyltransferase (rxn01636_c0), EC 2.3.1.35
   L-Glutamate + N-Acetylornithine ⇌ Ornithine + N-Acetyl-L-glutamate  (cytosol)
   Genes: bin58.fa_assembly.RAST.CDS.661

9. N2-Acetyl-L-ornithine amidohydrolase (rxn00469_c0), EC 3.5.1.14, 3.5.1.16
   H2O + N-Acetylornithine ⇌ Acetate + Ornithine  (cytosol)
   Genes: bin58.fa_assembly.RAST.CDS.1106_mRNA and bin58.fa_assembly.RAST.CDS.1106

10. N-acetyl-L-citrulline amidohydrolase (rxn15972_c0), EC 3.5.1.16
   H2O + N-Acetyl-L-citrulline ⇌ Acetate + Citrulline  (cytosol)
   Genes: bin58.fa_assembly.RAST.CDS.1106_mRNA and bin58.fa_assembly.RAST.CDS.1106

11. Carbamoyl-phosphate:L-ornithine carbamoyltransferase (rxn01019_c0), EC 2.1.3.3
   Ornithine + Carbamoylphosphate → Phosphate + H+ + Citrulline  (cytosol)
   Genes: bin58.fa_assembly.RAST.CDS.919_mRNA and bin58.fa_assembly.RAST.CDS.919

12. L-ornithine carboxy-lyase (putrescine-forming) (rxn00470_c0), EC 4.1.1.17
   Ornithine + H+ → CO2 + Putrescine  (cytosol)

13. ATP:N-acetyl-L-glutamate 5-phosphotransferase (rxn01917_c0), EC 2.7.2.8
   ATP + N-Acetyl-L-glutamate ⇌ ADP + n-acetylglutamyl-phosphate  (cytosol)
   Genes: bin58.fa_assembly.RAST.CDS.660 and bin58.fa_assembly.RAST.CDS.660_mRNA

14. N-acetyl-L-glutamate-5-semialdehyde:NADP+ 5-oxidoreductase (phosphrylating) (rxn02465_c0), EC 1.2.1.38
   NADPH + H+ + n-acetylglutamyl-phosphate → NADP + Phosphate + 2-Acetamido-5-oxopentanoate  (cytosol)
   Genes: bin58.fa_assembly.RAST.CDS.662_mRNA and bin58.fa_assembly.RAST.CDS.662

15. rxn05129 (rxn05129_c0)
   Phosphocreatine → Phosphate + Creatinine  (cytosol)

16. 2,3-diketo-5-methylthio-1-phosphopentane degradation reaction (rxn08349_c0)
   3 H2O + 2 NAD + 2,3-diketo5-methylthio-1-phosphopentane → 2 NADH + Phosphate + Formate + 4 H+ + 4-methylthio 2-oxobutyrate  (cytosol)

Genes: bin58.fa_assembly.RAST.CDS.922, bin58.fa_assembly.RAST.CDS.922_mRNA, bin58.fa_assembly.RAST.CDS.661, bin58.fa_assembly.RAST.CDS.1123, bin58.fa_assembly.RAST.CDS.1123_mRNA, bin58.fa_assembly.RAST.CDS.659, bin58.fa_assembly.RAST.CDS.659_mRNA, bin58.fa_assembly.RAST.CDS.660, bin58.fa_assembly.RAST.CDS.660_mRNA, bin58.fa_assembly.RAST.CDS.96_mRNA, bin58.fa_assembly.RAST.CDS.96, bin58.fa_assembly.RAST.CDS.1106_mRNA, bin58.fa_assembly.RAST.CDS.1106, bin58.fa_assembly.RAST.CDS.923_mRNA, bin58.fa_assembly.RAST.CDS.923, bin58.fa_assembly.RAST.CDS.662_mRNA, bin58.fa_assembly.RAST.CDS.662, bin58.fa_assembly.RAST.CDS.919_mRNA, bin58.fa_assembly.RAST.CDS.919